Transport, Endoplasmic Reticular in Homo sapiens
Subsystem of M14_Zielinski_2017_core (PhysiCelldFBA/dfba_sbml_models), a genome-scale metabolic model of Homo sapiens. It holds 11 reactions.
The model file names no subsystems; reactions are grouped by the subsystem or pathway that their identifiers have in BiGG, VMH, KEGG or MetaCyc, so a group may be only a fragment of its pathway.

- CO2 [cytosol] ⇌ CO2 [endoplasmic reticulum]. CO2 endoplasmic reticular transport via diffusion, no gene assigned.
- CoA [cytosol] ⇌ CoA [endoplasmic reticulum]. COA transporter, endoplasmic reticulum, no gene assigned.
- FADH2 [cytosol] → FADH2 [endoplasmic reticulum]. FADH2 transporter, endoplasmic reticulum, no gene assigned.
- FAD [endoplasmic reticulum] → FAD [cytosol]. FAD transporter, endoplasmic reticulum, no gene assigned.
- Formate [cytosol] ⇌ Formate [endoplasmic reticulum]. FOR transporter, endoplasmic reticulum, no gene assigned.
- H2O [cytosol] ⇌ H2O [endoplasmic reticulum]. H2O endoplasmic reticulum transport, no gene assigned.
- H+ [cytosol] ⇌ H+ [endoplasmic reticulum]. H transporter, endoplasmic reticulum, no gene assigned.
- NADPH [cytosol] → NADPH [endoplasmic reticulum]. NADPH transporter, endoplasmic reticulum, no gene assigned.
- NADP+ [endoplasmic reticulum] → NADP+ [cytosol]. NADP transporter, endoplasmic reticulum, no gene assigned.
- O2 [cytosol] ⇌ O2 [endoplasmic reticulum]. O2  transport, endoplasmic reticulum, no gene assigned.
- Diphosphate [cytosol] ⇌ Diphosphate [endoplasmic reticulum]. Diphosphate transporter, endoplasmic reticulum, no gene assigned.